Path2Models BMID000000141036: Glycolysis / Gluconeogenesis
Organism: Nocardia cyriacigeorgica (strain GUH-2)
40 reactions and 51 genes.
The model assigns no subsystems; reactions are grouped by the KEGG pathway of their KEGG reaction, so a group may be only a fragment of its pathway. Arrows are two-way because the pipeline did not curate directions.

1. D-fructose-1,6-bisphosphate D-glyceraldehyde-3-phosphate-lyase (glycerone-phosphate-forming) (MNXR2184_i), EC 4.1.2.13
   D-fructofuranose 1,6-bisphosphate(4-) <-> D-glyceraldehyde 3-phosphate + glycerone phosphate  (intracellular)
   Genes: NOCYR_5230

2. D-glyceraldehyde-3-phosphate:NAD+ oxidoreductase (phosphorylating) (MNXR2549_i), EC 1.2.1.12, 1.2.1.13, 1.2.1.59
   H(+) + NADH(2-) + 3-phosphonato-D-glyceroyl phosphate(4-) <-> D-glyceraldehyde 3-phosphate + NAD(+) + phosphate  (intracellular)
   Genes: NOCYR_2506 or NOCYR_3477

3. D-glyceraldehyde-3-phosphate aldose-ketose-isomerase (MNXR5115_i), EC 5.3.1.1
   glycerone phosphate <-> D-glyceraldehyde 3-phosphate  (intracellular)
   Genes: NOCYR_3475

4. D-glyceraldehyde-3-phosphate:NADP+ oxidoreductase (phosphorylating) (MNXR2550_i), EC 1.2.1.13, 1.2.1.59
   H(+) + 3-phosphonato-D-glyceroyl phosphate(4-) + NADPH <-> NADP(+) + D-glyceraldehyde 3-phosphate + phosphate  (intracellular)
   Genes: NOCYR_2506 or NOCYR_3477

5. Ethanol:NADP+ oxidoreductase (MNXR649_i), EC 1.1.1.1, 1.1.1.184, 1.1.1.191, 1.1.1.2, 1.1.1.21, 1.1.1.215, 1.1.1.263, 1.1.1.265, 1.1.1.283, 1.1.1.71, 1.1.1.72, 1.1.1.79, 1.1.1.91
   H(+) + NADPH + acetaldehyde <-> ethanol + NADP(+)  (intracellular)
   Genes: NOCYR_1654 or NOCYR_2743 or NOCYR_2925 or NOCYR_3015

6. ethanol:NAD+ oxidoreductase (MNXR648_i), EC 1.1.1.1, 1.1.1.6, 1.1.1.71, 1.1.1.78
   H(+) + NADH(2-) + acetaldehyde <-> ethanol + NAD(+)  (intracellular)
   Genes: NOCYR_1654 or NOCYR_2743 or NOCYR_2925 or NOCYR_3015

7. ethanol:cytochrome c oxidoreductase (MNXR59803_i), EC 1.1.2.8
   2 H(+) + 2 ferrocytochrome c + acetaldehyde <-> 2 ferricytochrome c + ethanol  (intracellular)
   Genes: NOCYR_1654 or NOCYR_2743 or NOCYR_2925 or NOCYR_3015

8. ethanol:cytochrome c oxidoreductase (MNXR61040_i), EC 1.1.2.7
   2 H(+) + 2 a reduced cytochrome cL + acetaldehyde <-> ethanol + 2 Cytochrome cL  (intracellular)
   Genes: NOCYR_1654 or NOCYR_2743 or NOCYR_2925 or NOCYR_3015

9. enzyme N6-(dihydrolipoyl)lysine:NAD+ oxidoreductase (MNXR60456_i), EC 1.8.1.4
   H(+) + NADH(2-) + Enzyme N6-(lipoyl)lysine <-> dihydrolipoylprotein + NAD(+)  (intracellular)
   Genes: NOCYR_1031 or NOCYR_4784 or NOCYR_5082 or NOCYR_1805 or NOCYR_3550 or NOCYR_3551 or NOCYR_3448 or NOCYR_1090 or NOCYR_1091 or NOCYR_1092 or NOCYR_1668

10. acetyl-CoA:enzyme N6-(dihydrolipoyl)lysine S-acetyltransferase (MNXR15075_i), EC 2.3.1.12
   dihydrolipoylprotein + acetyl-CoA(4-) <-> CoA + [Dihydrolipoyllysine-residue acetyltransferase] S-acetyldihydrolipoyllysine  (intracellular)
   Genes: NOCYR_1092 or NOCYR_1031 or NOCYR_1090 or NOCYR_1091 or NOCYR_1668 or NOCYR_4784 or NOCYR_5082

11. R03270 (MNXR59470_i), EC 1.2.4.1
   H(+) + [Dihydrolipoyllysine-residue acetyltransferase] S-acetyldihydrolipoyllysine + Thiamine diphosphate <-> 2-Hydroxyethyl-ThPP + Enzyme N6-(lipoyl)lysine  (intracellular)
   Genes: NOCYR_1090 or NOCYR_1091 or NOCYR_1668 or NOCYR_1031 or NOCYR_1092 or NOCYR_4784 or NOCYR_5082

12. pyruvate:thiamin diphosphate acetaldehydetransferase (decarboxylating) (MNXR59103_i), EC 1.2.4.1, 2.2.1.6, 4.1.1.1
   H(+) + H(+) + pyruvate + Thiamine diphosphate <-> CO(2) + 2-Hydroxyethyl-ThPP  (intracellular)
   Genes: NOCYR_1090 or NOCYR_1091 or NOCYR_1668 or NOCYR_3965 or NOCYR_3966 or NOCYR_5379 or NOCYR_1031 or NOCYR_1092 or NOCYR_4784 or NOCYR_5082

13. GTP:oxaloacetate carboxy-lyase (adding GTP;phosphoenolpyruvate-forming) (MNXR55831_i), EC 4.1.1.32
   H(+) + oxaloacetate + GTP <-> CO(2) + GDP(2-) + phosphoenolpyruvate  (intracellular)
   Genes: NOCYR_5342 or NOCYR_2139

14. ITP:oxaloacetate carboxy-lyase (adding ITP; phosphoenolpyruvate-forming) (MNXR57656_i), EC 4.1.1.32, 4.1.1.49
   H(+) + CO(2) + phosphoenolpyruvate + IDP <-> ITP(3-) + oxaloacetate  (intracellular)
   Genes: NOCYR_5342 or NOCYR_2139

15. ATP:oxaloacetate carboxy-lyase (transphosphorylating;phosphoenolpyruvate-forming) (MNXR4383_i), EC 4.1.1.49
   CO(2) + ADP + phosphoenolpyruvate <-> ATP + oxaloacetate  (intracellular)
   Genes: NOCYR_2139 or NOCYR_5342

16. pyruvate:ferredoxin 2-oxidoreductase (CoA-acetylating) (MNXR56605_i), EC 1.2.7.-, 1.2.7.1
   H(+) + CO(2) + reduced ferredoxin + acetyl-CoA(4-) <-> CoA + oxidized ferredoxin + pyruvate  (intracellular)
   Genes: NOCYR_1031 or NOCYR_1090 or NOCYR_1091 or NOCYR_1092 or NOCYR_1668 or NOCYR_4784 or NOCYR_5082

17. ATP:pyruvate 2-O-phosphotransferase (MNXR4545_i), EC 2.7.1.40
   pyruvate + ATP <-> H(+) + ADP + phosphoenolpyruvate  (intracellular)
   Genes: NOCYR_2025 or NOCYR_1414 or NOCYR_1424 or NOCYR_2916 or NOCYR_3228

18. 2-phospho-D-glycerate hydro-lyase (phosphoenolpyruvate-forming) (MNXR1898_i), EC 4.2.1.11
   H2O + phosphoenolpyruvate <-> 2-phospho-D-glycerate  (intracellular)
   Genes: NOCYR_4648

19. 2-Phospho-D-glycerate 2,3-phosphomutase (MNXR4195_i), EC 5.4.2.1, 5.4.2.4
   3-phospho-D-glycerate <-> 2-phospho-D-glycerate  (intracellular)
   Genes: NOCYR_0064 or NOCYR_0098 or NOCYR_1448 or NOCYR_1699 or NOCYR_4304 or NOCYR_4993

20. (S)-Lactate:NAD+ oxidoreductase (MNXR3215_i), EC 1.1.1.27
   H(+) + NADH(2-) + pyruvate <-> (S)-lactate + NAD(+)  (intracellular)
   Genes: NOCYR_3384

21. ATP:D-fructose-6-phosphate 1-phosphotransferase (MNXR39694_i), EC 2.7.1.11
   H(+) + D-fructofuranose 1,6-bisphosphate(4-) + ADP <-> ATP + beta-D-fructofuranose 6-phosphate(2-)  (intracellular)
   Genes: NOCYR_2918 or NOCYR_3974 or NOCYR_3240 or NOCYR_4563

22. D-Fructose-1,6-bisphosphate 1-phosphohydrolase (MNXR39683_i), EC 3.1.3.11
   H2O + D-fructofuranose 1,6-bisphosphate(4-) <-> beta-D-fructofuranose 6-phosphate(2-) + phosphate  (intracellular)
   Genes: NOCYR_3240 or NOCYR_4563 or NOCYR_2918 or NOCYR_3974

23. alpha-D-Glucose 6-phosphate ketol-isomerase (MNXR35757_i), EC 5.3.1.9
   beta-D-fructofuranose 6-phosphate(2-) <-> alpha-D-glucose 6-phosphate(2-)  (intracellular)
   Genes: NOCYR_4768

24. Protein-N(pai)-phosphohistidine:sugar N(pai)-phosphotransferase (MNXR15133_i), EC 2.7.1.69
   2 H(+) + alpha-D-glucose 6-phosphate(2-) + Protein histidine <-> D-glucopyranose + Protein N(pi)-phospho-L-histidine  (intracellular)
   Genes: NOCYR_3162

25. Protein-N(pai)-phosphohistidine:sugar N(pai)-phosphotransferase (MNXR15929_i), EC 2.7.1.69
   2 H(+) + arbutin 6-phosphate + Protein histidine <-> hydroquinone O-beta-D-glucopyranoside + Protein N(pi)-phospho-L-histidine  (intracellular)
   Genes: NOCYR_3162

26. Protein-N(pai)-phosphohistidine:sugar N(pai)-phosphotransferase (MNXR59641_i), EC 2.7.1.69
   2 H(+) + salicin-6-phosphate + Protein histidine <-> salicin + Protein N(pi)-phospho-L-histidine  (intracellular)
   Genes: NOCYR_3162

27. alpha-D-Glucose 1-phosphate 1,6-phosphomutase (MNXR34277_i), EC 5.4.2.10, 5.4.2.2, 5.4.2.5, 5.4.2.6, 5.4.2.8
   alpha-D-glucose 6-phosphate(2-) <-> alpha-D-glucose 1-phosphate(2-)  (intracellular)
   Genes: NOCYR_4165

28. alpha-D-Glucose 6-phosphate ketol-isomerase (MNXR6501_i), EC 5.1.3.15, 5.3.1.9
   alpha-D-glucose 6-phosphate(2-) <-> beta-D-glucose 6-phosphate(2-)  (intracellular)
   Genes: NOCYR_4768

29. D-glucose-6-phosphate aldose-ketose-isomerase (MNXR31472_i), EC 5.3.1.9
   beta-D-fructofuranose 6-phosphate(2-) <-> beta-D-glucose 6-phosphate(2-)  (intracellular)
   Genes: NOCYR_4768

30. ATP:beta-D-glucose 6-phosphotransferase (MNXR5673_i), EC 2.7.1.1, 2.7.1.2
   H(+) + beta-D-glucose 6-phosphate(2-) + ADP <-> beta-D-glucose + ATP  (intracellular)
   Genes: NOCYR_1829 or NOCYR_4994 or NOCYR_3654

31. Polyphosphate:D-glucose 6-phosphotransferase (MNXR14975_i), EC 2.7.1.63
   beta-D-glucose + an oligophosphate <-> an oligophosphate + beta-D-glucose 6-phosphate(2-)  (intracellular)
   Genes: NOCYR_3654 or NOCYR_1829 or NOCYR_4994

32. Polyphosphate:D-glucose 6-phosphotransferase (MNXR14977_i), EC 2.7.1.63
   an oligophosphate + alpha-D-glucose <-> an oligophosphate + alpha-D-glucose 6-phosphate(2-)  (intracellular)
   Genes: NOCYR_3654 or NOCYR_1829 or NOCYR_4994

33. ATP:alpha-D-glucose 6-phosphotransferase (MNXR14890_i), EC 2.7.1.1, 2.7.1.2
   H(+) + alpha-D-glucose 6-phosphate(2-) + ADP <-> ATP + alpha-D-glucose  (intracellular)
   Genes: NOCYR_1829 or NOCYR_4994 or NOCYR_3654

34. alpha-D-Glucose 6-phosphate phosphohydrolase (MNXR14892_i), EC 3.1.3.9
   H2O + alpha-D-glucose 6-phosphate(2-) <-> phosphate + alpha-D-glucose  (intracellular)
   Genes: NOCYR_1829 or NOCYR_3654 or NOCYR_4994

35. ADP:D-glucose 6-phosphotransferase (MNXR18584_i), EC 2.7.1.147
   H(+) + AMP + alpha-D-glucose 6-phosphate(2-) <-> ADP + alpha-D-glucose  (intracellular)
   Genes: NOCYR_1829 or NOCYR_3654 or NOCYR_4994

36. ADP:D-glucose 6-phosphotransferase (MNXR18585_i), EC 2.7.1.147
   H(+) + AMP + beta-D-glucose 6-phosphate(2-) <-> beta-D-glucose + ADP  (intracellular)
   Genes: NOCYR_1829 or NOCYR_3654 or NOCYR_4994

37. ADP:D-fructose-6-phosphate 1-phosphotransferase (MNXR39702_i), EC 2.7.1.146
   H(+) + AMP + D-fructofuranose 1,6-bisphosphate(4-) <-> ADP + beta-D-fructofuranose 6-phosphate(2-)  (intracellular)
   Genes: NOCYR_2918 or NOCYR_3240 or NOCYR_3974 or NOCYR_4563

38. ATP:3-phospho-D-glycerate 1-phosphotransferase (MNXR4189_i), EC 2.7.2.3
   3-phosphonato-D-glyceroyl phosphate(4-) + ADP <-> 3-phospho-D-glycerate + ATP  (intracellular)
   Genes: NOCYR_3476

39. Acetate:CoA ligase (AMP-forming) (MNXR453_i), EC 6.2.1.1
   diphosphate(3-) + AMP + acetyl-CoA(4-) <-> CoA + acetate + ATP  (intracellular)
   Genes: NOCYR_0331 or NOCYR_1904 or NOCYR_3866

40. Acetate:CoA ligase (ADP-forming) (MNXR9724_i), EC 6.2.1.13
   CoA + acetate + ATP <-> acetyl-CoA(4-) + ADP + phosphate  (intracellular)
   Genes: NOCYR_0331 or NOCYR_1904 or NOCYR_3866